Glycerolipid metabolism in Streptococcus sp. HSISS1
Subsystem of 1316410.3 (emmamglass/Bacterial_Pathogens_GENRE_Database), a genome-scale metabolic model of Streptococcus sp. HSISS1. It holds 7 reactions and 10 genes.
The model file names no subsystems; reactions are grouped by the subsystem or pathway that their identifiers have in BiGG, VMH, KEGG or MetaCyc, so a group may be only a fragment of its pathway.
The model names genes by KEGG entries, such as cgy:CGLY_07310. These are probably homologs, not this organism's own genes.

- Triglyceride + CoA <-> 1,2-Diacyl-sn-glycerol + Acyl-CoA in the cytosol. Acyl-Coa:1,2-Diacyl-Sn-Glycerol O-Acyltransferase (EC 2.3.1.20), encoded by cgy:CGLY_07310.
- ATP + 1,2-Diacyl-sn-glycerol <-> ADP + H+ + 1,2-diacyl-sn-glycerol 3-phosphate in the cytosol. ATP:1,2-diacylglycerol 3-phosphotransferase (EC 2.7.1.107), encoded by apr:Apre_0330 or ssah:HSISS4_01458 or jeo:JMA_07860.
- CoA + 2 H+ + 1,2-diacyl-sn-glycerol 3-phosphate <-> 1-Acyl-sn-glycerol 3-phosphate + Acyl-CoA in the cytosol. Acyl-Coa:1-Acyl-Sn-Glycerol-3-Phosphate 2-O-Acyltransferase (EC 2.3.1.51), encoded by ssah:HSISS4_01468.
- Glycerol-3-phosphate + H+ + Acyl-CoA <-> 1-Acyl-sn-glycerol 3-phosphate + CoA in the cytosol. acyl-CoA:sn-glycerol-3-phosphate 1-O-acyltransferase (EC 2.3.1.15), encoded by ssah:HSISS4_00020 or ssah:HSISS4_00507.
- Diglucosyl-diacylglycerol + Phosphatidylglycerol <-> Glycerophosphoglycoglycerolipid + 1,2-Diacyl-sn-glycerol in the cytosol. Phosphatidylglycerol:Membrane-Derived-Oligosaccharide-D-Glucose Glycerophosphotransferase (EC 2.7.8.20), encoded by ssah:HSISS4_00553.
- NAD + Glycerol <-> NADH + H+ + Glycerone in the cytosol. Glycerol:Nad+ 2-Oxidoreductase (EC 1.1.1.6), encoded by strs:SSAL8618_06940.
- ATP + Glycerone <-> ADP + H+ + Glycerone-phosphate in the cytosol. ATP:glycerone phosphotransferase (EC 2.7.1.29), encoded by arca:HC352_05770.